KBase model GCF_000190535.1: Pyrimidine metabolism
Organism: Odoribacter splanchnicus DSM 20712
51 reactions and 27 genes.
The model file names no subsystems; reactions are grouped by the subsystem or pathway that their identifiers have in BiGG, VMH, KEGG or MetaCyc, so a group may be only a fragment of its pathway.

1. ATP:CMP phosphotransferase, EC 2.7.4.14, 2.7.4.25
   ATP + CMP + H+ ⇌ ADP + CDP  (cytosol)
   Genes: ODOSP_RS14640

2. ATP:dCMP phosphotransferase, EC 2.7.4.14, 2.7.4.25
   ATP + H+ + dCMP ⇌ ADP + dCDP  (cytosol)
   Genes: ODOSP_RS14640

3. dCTP:cytidine 5'-phosphotransferase, EC 2.7.1.48
   dCTP + Cytidine ⇌ CMP + H+ + dCDP  (cytosol)
   Genes: ODOSP_RS02160

4. dCTP:uridine 5'-phosphotransferase, EC 2.7.1.48
   Uridine + dCTP ⇌ H+ + UMP + dCDP  (cytosol)
   Genes: ODOSP_RS02160

5. dATP:uridine 5'-phosphotransferase, EC 2.7.1.48
   dATP + Uridine ⇌ H+ + UMP + dADP  (cytosol)
   Genes: ODOSP_RS02160

6. UDP-glucose glucophosphohydrolase, EC 3.6.1.45, 3.6.1.8, 3.6.1.9
   H2O + UDP-glucose ⇌ 2 H+ + Glucose-1-phosphate + UMP  (cytosol)
   Genes: ODOSP_RS06115

7. dTTP:uridine 5'-phosphotransferase, EC 2.7.1.48
   Uridine + TTP ⇌ H+ + UMP + dTDP  (cytosol)
   Genes: ODOSP_RS02160

8. Uridine 5'-monophosphate phosphohydrolase, EC 3.1.3.5
   H2O + UMP → Phosphate + Uridine  (cytosol)
   Genes: ODOSP_RS17010 and ODOSP_RS06115 and ODOSP_RS16580

9. UTP:uridine 5'-phosphotransferase, EC 2.7.1.48
   UTP + Uridine ⇌ UDP + H+ + UMP  (cytosol)
   Genes: ODOSP_RS02160

10. dGTP:uridine 5'-phosphotransferase, EC 2.7.1.48
   dGTP + Uridine ⇌ H+ + UMP + dGDP  (cytosol)
   Genes: ODOSP_RS02160

11. GTP:uridine 5'-phosphotransferase, EC 2.7.1.48
   GTP + Uridine ⇌ GDP + H+ + UMP  (cytosol)
   Genes: ODOSP_RS02160 or ODOSP_RS06910

12. ATP:uridine 5'-phosphotransferase, EC 2.7.1.48
   ATP + Uridine ⇌ ADP + H+ + UMP  (cytosol)
   Genes: ODOSP_RS02160 or ODOSP_RS06910

13. dUTP:uridine 5'-phosphotransferase, EC 2.7.1.48
   Uridine + dUTP ⇌ H+ + UMP + dUDP  (cytosol)
   Genes: ODOSP_RS02160

14. ITP:uridine 5'-phosphotransferase, EC 2.7.1.48
   ITP + Uridine ⇌ H+ + IDP + UMP  (cytosol)
   Genes: ODOSP_RS02160 or ODOSP_RS06910

15. ITP:cytidine 5'-phosphotransferase, EC 2.7.1.48
   ITP + Cytidine ⇌ CMP + H+ + IDP  (cytosol)
   Genes: ODOSP_RS14640

16. ATP:UMP phosphotransferase, EC 2.7.4.14, 2.7.4.22, 2.7.4.4
   ATP + H+ + UMP → ADP + UDP  (cytosol)

17. dUTP:cytidine 5'-phosphotransferase, EC 2.7.1.48
   dUTP + Cytidine ⇌ CMP + H+ + dUDP  (cytosol)
   Genes: ODOSP_RS02160

18. dGTP:cytidine 5'-phosphotransferase, EC 2.7.1.48
   dGTP + Cytidine ⇌ CMP + H+ + dGDP  (cytosol)
   Genes: ODOSP_RS02160

19. dTTP:cytidine 5'-phosphotransferase, EC 2.7.1.48
   TTP + Cytidine ⇌ CMP + H+ + dTDP  (cytosol)
   Genes: ODOSP_RS02160

20. dATP:cytidine 5'-phosphotransferase, EC 2.7.1.48
   dATP + Cytidine ⇌ CMP + H+ + dADP  (cytosol)
   Genes: ODOSP_RS02160

21. 2'-Deoxycytidine 5'-monophosphate phosphohydrolase, EC 3.1.3.-, 3.1.3.5
   H2O + dCMP → Phosphate + Deoxycytidine  (cytosol)
   Genes: ODOSP_RS17010 and ODOSP_RS06115 and ODOSP_RS16580

22. Deoxycytidine aminohydrolase, EC 3.5.4.14, 3.5.4.5
   H2O + H+ + Deoxycytidine → NH3 + Deoxyuridine  (cytosol)
   Genes: ODOSP_RS08800

23. ATP:deoxyuridine 5'-phosphotransferase, EC 2.7.1.21
   ATP + Deoxyuridine ⇌ ADP + H+ + dUMP  (cytosol)
   Genes: ODOSP_RS01460

24. 2'-Deoxyuridine 5'-monophosphate phosphohydrolase, EC 3.1.3.5
   H2O + dUMP → Phosphate + Deoxyuridine  (cytosol)
   Genes: ODOSP_RS17010 and ODOSP_RS06115 and ODOSP_RS16580

25. deoxyuridine:orthophosphate 2-deoxy-D-ribosyltransferase, EC 2.4.2.1, 2.4.2.23, 2.4.2.3
   Phosphate + Deoxyuridine ⇌ Uracil + deoxyribose-1-phosphate  (cytosol)
   Genes: ODOSP_RS15570 and ODOSP_RS10085

26. uracil hydro-lyase (adding D-ribose 5-phosphate;pseudouridine-5'-phosphate-forming), EC 3.2.-.-, 4.2.1.70
   Uracil + ribose-5-phosphate → H2O + Pseudouridine 5'-phosphate  (cytosol)
   Genes: (ODOSP_RS03055 and ODOSP_RS16205) or ODOSP_RS08140

27. UMP:diphosphate phospho-alpha-D-ribosyltransferase, EC 2.4.2.9
   Uracil + PRPP → PPi + H+ + UMP  (cytosol)
   Genes: ODOSP_RS02290

28. 5,10-Methylenetetrahydrofolate:dUMP C-methyltransferase, EC 2.1.1.45
   5-10-Methylenetetrahydrofolate + dUMP → dTMP + Dihydrofolate  (cytosol)
   Genes: ODOSP_RS17865

29. Thymidylate 5'-phosphohydrolase, EC 3.1.3.35, 3.1.3.5
   H2O + dTMP → Phosphate + Thymidine  (cytosol)
   Genes: ODOSP_RS17010 and ODOSP_RS06115 and ODOSP_RS16580

30. ATP:thymidine 5'-phosphotransferase, EC 2.7.1.21
   ATP + Thymidine ⇌ ADP + H+ + dTMP  (cytosol)
   Genes: ODOSP_RS01460

31. ATP:dTMP phosphotransferase, EC 2.7.4.12, 2.7.4.13, 2.7.4.9
   ATP + H+ + dTMP → ADP + dTDP  (cytosol)

32. Orotidine-5'-phosphate:diphosphate phospho-alpha-D-ribosyl-transferase, EC 2.4.2.10
   PRPP + Orotate → PPi + H+ + Orotidylic acid  (cytosol)
   Genes: ODOSP_RS10415

33. orotidine-5'-phosphate carboxy-lyase (UMP-forming), EC 4.1.1.23
   H+ + Orotidylic acid → CO2 + UMP  (cytosol)
   Genes: ODOSP_RS15765

34. (S)-Dihydroorotate amidohydrolase, EC 3.5.2.3
   H2O + S-Dihydroorotate ⇌ H+ + N-Carbamoyl-L-aspartate  (cytosol)
   Genes: ODOSP_RS10950

35. 2',3'-Cyclic CMP 3'-nucleotidohydrolase, EC 3.1.4.16
   H2O + 2',3'-Cyclic CMP → H+ + 3'-CMP  (cytosol)
   Genes: ODOSP_RS16580

36. Cytidine-5'-monophosphate phosphohydrolase, EC 3.1.3.5, 3.1.3.91
   H2O + CMP → Phosphate + Cytidine  (cytosol)
   Genes: ODOSP_RS17010 and ODOSP_RS06115 and ODOSP_RS16580

37. GTP:cytidine 5'-phosphotransferase, EC 2.7.1.-, 2.7.1.48
   GTP + Cytidine ⇌ GDP + CMP + H+  (cytosol)
   Genes: ODOSP_RS02160 or ODOSP_RS06910

38. ATP:cytidine 5'-phosphotransferase, EC 2.7.1.-, 2.7.1.213, 2.7.1.48
   ATP + Cytidine ⇌ ADP + CMP + H+  (cytosol)
   Genes: ODOSP_RS02160 or ODOSP_RS06910

39. UTP:cytidine 5'-phosphotransferase, EC 2.7.1.48
   UTP + Cytidine ⇌ UDP + CMP + H+  (cytosol)
   Genes: ODOSP_RS02160 or ODOSP_RS06910

40. Cytidine aminohydrolase, EC 3.5.4.5
   H2O + H+ + Cytidine → NH3 + Uridine  (cytosol)
   Genes: ODOSP_RS08800

41. 2',3'-Cyclic UMP 3'-nucleotidohydrolase, EC 3.1.4.16
   H2O + 2',3'-Cyclic UMP → H+ + 3'-UMP  (cytosol)
   Genes: ODOSP_RS16580

42. hydrogen-carbonate:L-glutamine amido-ligase (ADP-forming, carbamate-phosphorylating), EC 6.3.5.5
   H2O + 2 ATP + L-Glutamine + H2CO3 → 2 ADP + Phosphate + L-Glutamate + 2 H+ + Carbamoylphosphate  (cytosol)
   Genes: ODOSP_RS13790 and ODOSP_RS13785

43. Carbamoyl-phosphate:L-aspartate carbamoyltransferase, EC 2.1.3.2
   L-Aspartate + Carbamoylphosphate → Phosphate + H+ + N-Carbamoyl-L-aspartate  (cytosol)
   Genes: ODOSP_RS16240 or ODOSP_RS16245

44. 2'-Deoxyuridine 5'-triphosphate:oxydized-thioredoxin 2'-oxidoreductase, EC 1.17.4.2
   CTP + trdrd → H2O + dCTP + trdox  (cytosol)
   Genes: ODOSP_RS12775

45. dCTP aminohydrolase, EC 3.5.4.13
   H2O + H+ + dCTP → NH3 + dUTP  (cytosol)
   Genes: ODOSP_RS07095

46. dUTP nucleotidohydrolase, EC 3.6.1.19, 3.6.1.23
   H2O + dUTP → PPi + 2 H+ + dUMP  (cytosol)
   Genes: ODOSP_RS13760

47. NADPH:oxidized-thioredoxin oxidoreductase, EC 1.6.4.5, 1.8.1.9
   NADPH + H+ + trdox ⇌ NADP + trdrd  (cytosol)
   Genes: ODOSP_RS01925

48. 2'-Deoxyuridine 5'-triphosphate:oxydized-thioredoxin 2'-oxidoreductase, EC 1.17.4.2
   UTP + trdrd → H2O + dUTP + trdox  (cytosol)
   Genes: ODOSP_RS12775

49. UTP:L-glutamine amido-ligase (ADP-forming), EC 6.3.4.2
   H2O + ATP + L-Glutamine + UTP → ADP + Phosphate + L-Glutamate + CTP + 2 H+  (cytosol)
   Genes: ODOSP_RS17545

50. UTP:ammonia ligase(ADP-forming), EC 6.3.4.2
   ATP + NH3 + UTP ⇌ ADP + Phosphate + CTP + 2 H+  (cytosol)
   Genes: ODOSP_RS17545

51. CTP aminohydrolase, EC 3.5.4.13
   H2O + CTP + H+ → NH3 + UTP  (cytosol)
   Genes: ODOSP_RS07095

Genes: ODOSP_RS14640, ODOSP_RS02160, ODOSP_RS17010, ODOSP_RS06115, ODOSP_RS16580, ODOSP_RS12775, ODOSP_RS15765, ODOSP_RS10415, ODOSP_RS10950, ODOSP_RS06910, ODOSP_RS01460, ODOSP_RS03055, ODOSP_RS16205, ODOSP_RS08140, ODOSP_RS02290, ODOSP_RS17545, ODOSP_RS16240, ODOSP_RS16245, ODOSP_RS07095, ODOSP_RS13790, ODOSP_RS13785, ODOSP_RS08800, ODOSP_RS15570, ODOSP_RS10085, ODOSP_RS13760, ODOSP_RS01925, ODOSP_RS17865